Porphyrin metabolism - Buchnera aphidicola LL01 (Acyrthosiphon pisum)
KEGG pathway bua00860
Organism: Buchnera aphidicola LL01 (Acyrthosiphon pisum) (Prokaryotes > Bacteria > Enterobacteria > Buchnera)
Genes are placed on KEGG's reference pathway by orthology. The organism may not use every step.
Class: Metabolism > Metabolism of cofactors and vitamins

[Siroheme biosynthesis, glutamyl-tRNA => siroheme (module M00846, partly present)]
Step 1: L-Glutamyl-tRNA(Glu) => (S)-4-Amino-5-oxopentanoate. Reaction R04109. No gene is listed for this step.
Step 2: (S)-4-Amino-5-oxopentanoate => 5-Aminolevulinate. Reaction R02272. No gene is listed for this step.
Step 3: 5-Aminolevulinate => Porphobilinogen. Reaction R00036. No gene is listed for this step.
Step 4: Porphobilinogen => Hydroxymethylbilane. 4 Porphobilinogen + H2O <=> Hydroxymethylbilane + 4 Ammonia (R00084, EC 2.5.1.61). Catalysed by hydroxymethylbilane synthase: hemC (CWO_03100).
Step 5: Hydroxymethylbilane => Uroporphyrinogen III. Hydroxymethylbilane <=> Uroporphyrinogen III + H2O (R03165, EC 4.2.1.75). Catalysed by uroporphyrinogen-III synthase: CWO_03110.
Step 6: Uroporphyrinogen III => Precorrin 2. 2 S-Adenosyl-L-methionine + Uroporphyrinogen III <=> 2 S-Adenosyl-L-homocysteine + Precorrin 2 (R03194, EC 2.1.1.107). Catalysed by uroporphyrin-III C-methyltransferase / precorrin-2 dehydrogenase / sirohydrochlorin ferrochelatase: CWO_02230.
Step 7: Precorrin 2 => Sirohydrochlorin. Precorrin 2 + NAD+ <=> Sirohydrochlorin + NADH + H+ (R03947, EC 1.3.1.76). Catalysed by uroporphyrin-III C-methyltransferase / precorrin-2 dehydrogenase / sirohydrochlorin ferrochelatase: CWO_02230.
Step 8: Sirohydrochlorin => Siroheme. Siroheme + 2 H+ <=> Fe2+ + Sirohydrochlorin (R02864, EC 4.99.1.4). Catalysed by uroporphyrin-III C-methyltransferase / precorrin-2 dehydrogenase / sirohydrochlorin ferrochelatase: CWO_02230.

[Further reactions]
- L-Glutamate => L-Glutamyl-tRNA(Glu). tRNA(Glu) + L-Glutamate + ATP <=> L-Glutamyl-tRNA(Glu) + Diphosphate + AMP (R05578, EC 6.1.1.17). Catalysed by glutamyl-tRNA synthetase: gltX (CWO_00320).
- Heme => Heme O. Heme + H2O + trans,trans-Farnesyl diphosphate <=> Heme O + Diphosphate (R07411, EC 2.5.1.141). Catalysed by heme o synthase: CWO_02475.
